One subsystem of NCI_H322M_Zielinski_2017_core (PhysiCelldFBA/dfba_sbml_models), a genome-scale metabolic model of Homo sapiens: 6 reactions and 7 genes.
The model file names no subsystems; reactions are grouped by the subsystem or pathway that their identifiers have in BiGG, VMH, KEGG or MetaCyc, so a group may be only a fragment of its pathway.

1. L-2-aminoadipate shuttle (cytosol/mitochondria)
   L-2-Aminoadipate [cytosol] + 2-Oxoglutarate [mitochondrion] <-> 2-Oxoglutarate [cytosol] + L-2-Aminoadipate [mitochondrion]
   Genes: SLC25A21

2. 2-aminoadipate transaminase, irreversible
   L-2-Aminoadipate + 2-Oxoglutarate -> 2-Oxoadipate + L-Glutamate  (cytosol)
   Genes: AADAT or AADAT

3. 2-Oxoadipate:lipoamde 2-oxidoreductase(decarboxylating and acceptor-succinylating) (mitochondria), EC 1.2.1.52, 1.2.4.2, 1.8.1.4
   2-Oxoadipate + Coenzyme A + Nicotinamide adenine dinucleotide -> CO2 + Glutaryl-CoA + Nicotinamide adenine dinucleotide - reduced  (mitochondrion)
   Genes: (DLD and PDHX and DLST and OGDH) or (DLD and PDHX and DLST and OGDH)

4. saccharopine dehydrogenase (NADP, L-lysine forming), mitochondrial, EC 1.5.1.8
   2-Oxoglutarate + H+ + L-Lysine + Nicotinamide adenine dinucleotide - reduced -> H2O + Nicotinamide adenine dinucleotide + L-Saccharopine  (mitochondrion)
   Genes: AASS

5. saccharopine dehydrogenase (NAD, L-glutamate forming), mitochondrial, EC 1.5.1.10, 1.5.1.9
   H2O + Nicotinamide adenine dinucleotide + L-Saccharopine -> L-2-Aminoadipate 6-semialdehyde + L-Glutamate + H+ + Nicotinamide adenine dinucleotide - reduced  (mitochondrion)
   Genes: AASS

6. L-aminoadipate-semialdehyde dehydrogenase (NADH), mitochondrial, EC 1.2.1.31
   L-2-Aminoadipate 6-semialdehyde + H2O + Nicotinamide adenine dinucleotide -> L-2-Aminoadipate + 2 H+ + Nicotinamide adenine dinucleotide - reduced  (mitochondrion)

Subsystem: Lysine metabolism